# Nitrogen cycle - Cyanobacterium aponinum
KEGG pathway can01310
Organism: Cyanobacterium aponinum (Prokaryotes > Bacteria > Cyanobacteriota > Cyanobacterium)
Projected from a reference pathway through KEGG orthologs, so not all of it need apply to this organism.
Class: Pathway map

Assimilatory nitrate reduction, nitrate => ammonia (module M00531, complete in this genome)
Step 1: Nitrate => Nitrite. Nitrite + H2O + 2 Oxidized ferredoxin <=> Nitrate + 2 Reduced ferredoxin (R00791, EC 1.7.7.2). Catalysed by ferredoxin-nitrate reductase: Cyan10605_3269.
Step 2: Nitrite => Ammonia. Ammonia + 2 H2O + 6 Oxidized ferredoxin <=> Nitrite + 6 Reduced ferredoxin + 6 H+ (R00790, EC 1.7.7.1). Catalysed by ferredoxin-nitrite reductase: Cyan10605_0291.

Further reactions
  Nitric oxide => Nitrous oxide. 2 Nitric oxide + 2 Ferrocytochrome c + 2 H+ <=> Nitrous oxide + 2 Ferricytochrome c + H2O (R00294, EC 1.7.2.5). Catalysed by nitric oxide reductase subunit B: Cyan10605_3228.

Modules complete in this genome
  Assimilatory nitrate reduction, nitrate => ammonia (M00531)
